One subsystem of output (mishakula-group/BioEMMA_article), a genome-scale metabolic model of an organism or community that the file does not name: 22 reactions and 5 genes.

- H2O + Palmitoyl-CoA => H+ + CoA + Palmitate in the cytosol. Palmitoyl-CoA hydrolase (EC 3.1.2.2), encoded by GJPNBCKF_02564.
- 2 H+ + NADH + FMN => NAD + FMNH2 in the cytosol. FMNH2:NAD+ oxidoreductase (EC 1.5.1.39), encoded by GJPNBCKF_03122 or GJPNBCKF_03609.
- 2 H+ + NADPH + FMN => NADP + FMNH2 in the cytosol. FMNH2:NADP+ oxidoreductase (EC 1.5.1.39), encoded by GJPNBCKF_00466 or GJPNBCKF_03122.
- H2O + Dodecanoyl-ACP => H+ + ACP + ddca in the cytosol. Dodecanoyl-[acyl-carrier-protein] hydrolase (EC 3.1.2.14), encoded by GJPNBCKF_02564 or GJPNBCKF_03938.
- H2O + Decanoyl-ACP => H+ + ACP + Decanoate in the cytosol. fatty-acyl-ACP hydrolase (EC 3.1.2.14), encoded by GJPNBCKF_02564.
- H2O + Myristoyl-ACP => H+ + ACP + Myristic acid in the cytosol. fatty-acyl-ACP hydrolase (EC 3.1.2.14), encoded by GJPNBCKF_02564.
- H2O + Octanoyl-ACP => H+ + ACP + octanoate in the cytosol. fatty-acyl-ACP hydrolase (EC 3.1.2.14), encoded by GJPNBCKF_02564.
- H2O + Decanoyl-CoA => H+ + CoA + Decanoate in the cytosol. decanoyl-CoA hydrolase (EC 3.1.2.2), encoded by GJPNBCKF_02564.
- H2O + Lauroyl-CoA => H+ + CoA + ddca in the cytosol. lauroyl-CoA hydrolase (EC 3.1.2.2), encoded by GJPNBCKF_02564.
- H2O + Myristoyl-CoA => H+ + CoA + Myristic acid in the cytosol. myristoyl-CoA hydrolase (EC 3.1.2.2), encoded by GJPNBCKF_02564.
- H2O + strcoa => H+ + CoA + ocdca in the cytosol. Stearoyl-CoA hydrolase (EC 3.1.2.2), encoded by GJPNBCKF_02564.
- H2O + Octadecanoyl-ACP => H+ + ACP + ocdca in the cytosol. fatty-acyl-ACP hydrolase (EC 3.1.2.14), encoded by GJPNBCKF_02564.
- H2O + Icosanoyl-CoA => 2 H+ + CoA + Arachidic acid in the cytosol. Icosanoyl-CoA hydrolase (EC 3.1.2.2), encoded by GJPNBCKF_02564.
- H2O + Oleoyl-CoA => H+ + CoA + Oleate in the cytosol. Oleoyl-CoA hydrolase (EC 3.1.2.2), encoded by GJPNBCKF_02564.
- H2O + Linoleoyl-CoA => 2 H+ + CoA + Linoleate in the cytosol. Linoleoyl-CoA hydrolase (EC 3.1.2.2), encoded by GJPNBCKF_02564.
- H2O + alpha-Linolenoyl-CoA => 2 H+ + CoA + Linolenate in the cytosol. rxn11713 (EC 3.1.2.2), encoded by GJPNBCKF_02564.
- H2O + (5Z,8Z,11Z,14Z,17Z)-Icosapentaenoyl-CoA => 2 H+ + CoA + Eicosapentaenoic acid in the cytosol. rxn11714 (EC 3.1.2.2), encoded by GJPNBCKF_02564.
- H2O + (4Z,7Z,10Z,13Z,16Z,19Z)-Docosahexaenoyl-CoA => 2 H+ + CoA + Docosahexaenoic acid in the cytosol. rxn11715 (EC 3.1.2.2), encoded by GJPNBCKF_02564.
- H2O + gamma-Linolenoyl-CoA => 2 H+ + CoA + Gamolenic acid in the cytosol. rxn11716 (EC 3.1.2.2), encoded by GJPNBCKF_02564.
- H2O + 8,11,14-Icosatrienoyl-CoA => 2 H+ + CoA + 8,11,14-Icosatrienoate in the cytosol. rxn11717 (EC 3.1.2.2), encoded by GJPNBCKF_02564.
- H2O + Arachidonyl-CoA => 2 H+ + CoA + Arachidonate in the cytosol. rxn11718 (EC 3.1.2.2), encoded by GJPNBCKF_02564.
- H2O + Stearoyl-[acyl-carrier protein] => H+ + ACP + ocdca in the cytosol. RXN-9548 (EC 3.1.2.14), encoded by GJPNBCKF_02564.

Genes: GJPNBCKF_02564, GJPNBCKF_03122, GJPNBCKF_03609, GJPNBCKF_00466, GJPNBCKF_03938

Subsystem: bacterial bioluminescence